ecModel_batch_curated (Yeast-Species-GEMs, ec_yHMPu5000034710_Kluyveromyces_dobzhanskii_GEM): ABC transporters
Organism: an organism that the file does not name
10 reactions and 2 genes.

reaction | equation | compartment | EC | gene rule | PMID
r_2219: fatty acyl-CoA transport via ABC system (C12:0) | ATP [cytoplasm] + H2O [cytoplasm] + lauroyl-CoA [cytoplasm] → ADP [cytoplasm] + H+ [cytoplasm] + lauroyl-CoA [peroxisome] + phosphate [cytoplasm] | several | - | A0A0A8L1L2_9SACH and A0A0A8LAC6_9SACH | -
r_2220: fatty acyl-CoA transport via ABC system (C14:0) | ATP [cytoplasm] + H2O [cytoplasm] + myristoyl-CoA [cytoplasm] → ADP [cytoplasm] + H+ [cytoplasm] + myristoyl-CoA [peroxisome] + phosphate [cytoplasm] | several | - | A0A0A8L1L2_9SACH and A0A0A8LAC6_9SACH | -
r_2221: fatty acyl-CoA transport via ABC system (C16:0) | ATP [cytoplasm] + H2O [cytoplasm] + palmitoyl-CoA [cytoplasm] → ADP [cytoplasm] + H+ [cytoplasm] + palmitoyl-CoA [peroxisome] + phosphate [cytoplasm] | several | - | A0A0A8L1L2_9SACH and A0A0A8LAC6_9SACH | -
r_2222: fatty acyl-CoA transport via ABC system (C16:1) | ATP [cytoplasm] + H2O [cytoplasm] + palmitoleoyl-CoA(4-) [cytoplasm] → ADP [cytoplasm] + H+ [cytoplasm] + phosphate [cytoplasm] + palmitoleoyl-CoA(4-) [peroxisome] | several | - | A0A0A8L1L2_9SACH and A0A0A8LAC6_9SACH | -
r_2223: fatty acyl-CoA transport via ABC system (C18:0) | ATP [cytoplasm] + H2O [cytoplasm] + stearoyl-CoA [cytoplasm] → ADP [cytoplasm] + H+ [cytoplasm] + phosphate [cytoplasm] + stearoyl-CoA [peroxisome] | several | - | A0A0A8L1L2_9SACH and A0A0A8LAC6_9SACH | -
r_2224: fatty acyl-CoA transport via ABC system (C18:1) | ATP [cytoplasm] + H2O [cytoplasm] + oleoyl-CoA [cytoplasm] → ADP [cytoplasm] + H+ [cytoplasm] + oleoyl-CoA [peroxisome] + phosphate [cytoplasm] | several | - | A0A0A8L1L2_9SACH and A0A0A8LAC6_9SACH | -
r_2225: fatty acyl-CoA transport via ABC system (C20:0) | ATP [cytoplasm] + H2O [cytoplasm] + icosanoyl-CoA [cytoplasm] → ADP [cytoplasm] + H+ [cytoplasm] + phosphate [cytoplasm] + icosanoyl-CoA [peroxisome] | several | - | A0A0A8L1L2_9SACH and A0A0A8LAC6_9SACH | -
r_2226: fatty acyl-CoA transport via ABC system (C22:0) | ATP [cytoplasm] + H2O [cytoplasm] + docosanoyl-CoA [cytoplasm] → ADP [cytoplasm] + H+ [cytoplasm] + phosphate [cytoplasm] + docosanoyl-CoA [peroxisome] | several | - | A0A0A8L1L2_9SACH and A0A0A8LAC6_9SACH | -
r_2227: fatty acyl-CoA transport via ABC system (C24:0) | ATP [cytoplasm] + H2O [cytoplasm] + tetracosanoyl-CoA [cytoplasm] → ADP [cytoplasm] + H+ [cytoplasm] + phosphate [cytoplasm] + tetracosanoyl-CoA [peroxisome] | several | - | A0A0A8L1L2_9SACH and A0A0A8LAC6_9SACH | -
r_2228: fatty acyl-CoA transport via ABC system (C26:0) | ATP [cytoplasm] + H2O [cytoplasm] + hexacosanoyl-CoA [cytoplasm] → ADP [cytoplasm] + H+ [cytoplasm] + hexacosanoyl-CoA [peroxisome] + phosphate [cytoplasm] | several | - | A0A0A8L1L2_9SACH and A0A0A8LAC6_9SACH | -